SRR9206390.asm1 (Gibbons-Lab/2021_microbiome_course_data): Lysine biosynthesis
Organism: an organism or community that the file does not name
6 reactions and 5 genes.
The model file names no subsystems; reactions are grouped by the subsystem or pathway that their identifiers have in BiGG, VMH, KEGG or MetaCyc, so a group may be only a fragment of its pathway.

1. Dihydrodipicolinate reductase (NADH) reversible, EC 1.3.1.26
   2,3-Dihydrodipicolinate + H+ + NADH -> NAD+ + 2,3,4,5-Tetrahydrodipicolinate  (cytosol)
   Genes: k141_40_53

2. L-2,3,4,5-tetrahydrodipicolinate N2-acetyltransferase, EC 2.3.1.-, 2.3.1.89
   Acetyl-CoA + H2O + 2,3,4,5-Tetrahydrodipicolinate <-> CoA + N-Acetyl-L-2-amino-6-oxopimelate  (cytosol)
   Genes: k141_50_65 or k141_55_84

3. E N-acetyl-L,L-diaminopimelate aminotransferase, EC 2.6.1.-
   L-Glutamate + N-Acetyl-L-2-amino-6-oxopimelate <-> 2-Oxoglutarate + N6-Acetyl-LL-2,6-diaminoheptanedioate  (cytosol)
   Genes: k141_36_278

4. AACT
   Acetyl-CoA + 2-Oxoglutarate + H2O + 2 H+ <-> CoA + 2 Hydroxybutane 1 2 4 tricarboxylate C7H7O7  (cytosol)
   Genes: k141_17_2

5. HCITI
   2 Hydroxybutane 1 2 4 tricarboxylate C7H7O7 <-> Homoisocitrate C7H7O7  (cytosol)

6. HICITD
   Homoisocitrate C7H7O7 + NAD+ <-> 2 Oxoadipate + CO2 + 3 H+ + NADH  (cytosol)
   Genes: k141_17_2